Terpenoid backbone biosynthesis in Ligilactobacillus agilis
Subsystem of Lactobacillus agilis strain UMNLA8 (Tjmoutinho/Lactobacillus), a genome-scale metabolic model of Ligilactobacillus agilis. It holds 9 reactions and 8 genes.
The model file names no subsystems; reactions are grouped by the subsystem or pathway that their identifiers have in BiGG, VMH, KEGG or MetaCyc, so a group may be only a fragment of its pathway.

1. ATP:(R)-mevalonate 5-phosphotransferase (rxn01607_c), EC 2.7.1.36
   ATP + Mevalonic acid ⇌ ADP + H+ + 5-phosphomevalonate  (cytosol)
   Genes: 1601_._8_._peg_._709 or 1601_._8_._peg_._762

2. ATP:(R)-5-phosphomevalonate phosphotransferase (rxn02322_c), EC 2.7.4.2
   ATP + H+ + 5-phosphomevalonate ⇌ ADP + 5-diphosphomevalonate  (cytosol)
   Genes: 1601_._8_._peg_._711

3. ATP:(R)-5-diphosphomevalonate carboxy-lyase (adding ATP; isopentenyl-diphosphate-forming) (rxn00829_c), EC 4.1.1.33
   ATP + 5-diphosphomevalonate → ADP + Phosphate + CO2 + Isopentenyldiphosphate  (cytosol)
   Genes: 1601_._8_._peg_._710

4. Isopentenyl-diphosphate delta3-delta2-isomerase (rxn00830_c), EC 5.3.3.2
   Isopentenyldiphosphate ⇌ DMAPP  (cytosol)
   Genes: 1601_._8_._peg_._712

5. Dimethylallyl-diphosphate:isopentenyl-diphosphate (rxn01213_c), EC 2.5.1.1
   Isopentenyldiphosphate + DMAPP → PPi + H+ + Geranyldiphosphate  (cytosol)
   Genes: 1601_._8_._peg_._949

6. Geranyl-diphosphate:isopentenyl-diphosphate geranyltrans-transferase (rxn01466_c), EC 2.5.1.10
   Isopentenyldiphosphate + Geranyldiphosphate → PPi + H+ + Farnesyldiphosphate  (cytosol)
   Genes: 1601_._8_._peg_._949 or 1601_._8_._peg_._949

7. Undecaprenyl diphosphate synthase (rxn09345_c), EC 2.5.1.31
   8 Isopentenyldiphosphate + Farnesyldiphosphate ⇌ 8 PPi + 8 H+ + Bactoprenyl diphosphate  (cytosol)
   Genes: 1601_._8_._peg_._652

8. (2E,6E)-farnesyl-diphosphate:isopentenyl-diphosphate farnesyltranstransferase (adding 3 isopentenyl units) (rxn13477_c), EC 2.5.1.83
   3 Isopentenyldiphosphate + Farnesyldiphosphate → 3 PPi + 3 H+ + all-trans-Hexaprenyl diphosphate  (cytosol)

9. (R)-Mevalonate:NAD+ oxidoreductase (CoA-acetylating) (rxn01500_c), EC 1.1.1.88
   2 NAD + CoA + Mevalonic acid ⇌ 2 NADH + 2 H+ + HMG-CoA  (cytosol)
   Genes: 1601_._8_._peg_._2095